Methionine Metabolism in Komagataella phaffii GS115
Subsystem of P. pastoris model iMT1026 v3 (ymorningrock/ferulic-acid-tolerance), a genome-scale metabolic model of Komagataella phaffii GS115. It holds 17 reactions and 16 genes.

1. cystathione b-lyase, peroxisomal, EC 4.4.1.8
   H2O + L-Cystathionine → Ammonium + Pyruvate + L-Homocysteine  (peroxisome)
   Genes: PAS_chr2-1_0358

2. 5'-methylthioadenosine phosphorylase, EC 2.4.2.28
   Phosphate + 5-Methylthioadenosine → Adenine + 5-Methylthio-5-deoxy-D-ribose 1-phosphate  (cytosol)
   Genes: RPPA05610

3. 5-methylthioribose-1-phosphate isomerase, EC 5.3.1.23
   5-Methylthio-5-deoxy-D-ribose 1-phosphate ⇌ 5-Methylthio-5-deoxy-D-ribulose 1-phosphate  (cytosol)
   Genes: PAS_chr1-4_0545

4. 5-Methylthio-5-deoxy-D-ribulose 1-phosphate dehydratase, EC 4.2.1.109
   5-Methylthio-5-deoxy-D-ribulose 1-phosphate → H2O + 2,3-diketo-5-methylthio-1-phosphopentane  (cytosol)
   Genes: PAS_chr4_0280

5. homoserine O-trans-acetylase, EC 2.3.1.31
   Acetyl-CoA + L-Homoserine → CoA + O-Acetyl-L-homoserine  (cytosol)
   Genes: PAS_chr4_0865

6. O-acetylhomoserine (thiol)-lyase, EC 4.2.99.10
   O-Acetyl-L-homoserine + Methanethiol → H+ + L-Methionine + Acetate  (cytosol)
   Genes: PAS_chr4_0330

7. methionine adenosyltransferase, EC 2.5.1.6
   H2O + ATP + L-Methionine → Diphosphate + Phosphate + S-Adenosyl-L-methionine  (cytosol)
   Genes: PAS_chr3_0876

8. adenosylmethionine decarboxylase, EC 4.1.1.50
   H+ + S-Adenosyl-L-methionine → CO2 + S-Adenosylmethioninamine  (cytosol)
   Genes: PAS_chr2-1_0202

9. diphthine synthase, EC 2.1.1.98
   S-Adenosyl-L-methionine + 2-(3-Carboxy-3-aminopropyl)-L-histidine → H+ + S-Adenosyl-L-homocysteine + 2-[3-Carboxy-3-(methylammonio)propyl]-L-histidine  (cytosol)
   Genes: PAS_chr2-1_0577

10. adenosylhomocysteinase, EC 3.3.1.1
   H2O + S-Adenosyl-L-homocysteine → Adenosine + L-Homocysteine  (cytosol)
   Genes: PAS_chr3_0890

11. 5-methyltetrahydropteroyltriglutamate-homocysteine S-methyltransferase, EC 2.1.1.14
   L-Homocysteine + 5-Methyltetrahydropteroyltri-L-glutamate → L-Methionine + Tetrahydropteroyltri-L-glutamate  (cytosol)
   Genes: PAS_chr2-1_0160

12. methionine synthase, EC 2.1.1.13
   L-Homocysteine + 5-Methyltetrahydrofolate → L-Methionine + Tetrahydrofolate  (cytosol)
   Genes: PAS_chr2-1_0160 or PAS_chr4_0664

13. Cystathionine gamma-synthase, EC 2.5.1.48
   L-Cysteine + O-Acetyl-L-homoserine → H+ + Acetate + L-Cystathionine  (cytosol)
   Genes: PAS_chr2-1_0752

14. cystathionine g-lyase, EC 4.4.1.1
   H2O + L-Cystathionine → Ammonium + L-Cysteine + 2-Oxobutanoate  (cytosol)
   Genes: PAS_chr1-4_0489

15. O-succinylhomoserine lyase (L-cysteine), EC 4.2.99.9
   L-Cysteine + O-Succinyl-L-homoserine → H+ + Succinate + L-Cystathionine  (cytosol)

16. cystathionine b-lyase, EC 4.4.1.8
   H2O + L-Cystathionine → Ammonium + L-Homocysteine + Pyruvate  (cytosol)
   Genes: PAS_chr2-1_0358

17. 2-keto-4-methylthiobutyrate transamination, EC 2.6.1.57
   L-Glutamate + 2-keto-4-methylthiobutyrate → 2-Oxoglutarate + L-Methionine  (cytosol)
   Genes: PAS_chr1-4_0608 or PAS_chr4_0147

Genes: PAS_chr4_0330, PAS_chr2-1_0358, PAS_chr2-1_0160, RPPA05610, PAS_chr2-1_0202, PAS_chr3_0890, PAS_chr1-4_0489, PAS_chr2-1_0577, PAS_chr4_0865, PAS_chr4_0280, PAS_chr3_0876, PAS_chr4_0664, PAS_chr1-4_0545, PAS_chr1-4_0608, PAS_chr4_0147, PAS_chr2-1_0752